Organism: Escherichia coli IAI1
Category: Metabolite Pathway / Metabolic

## Description
The biosynthesis of isoprenoids starts with a D-glyceraldehyde 3-phosphate interacting with a hydrogen ion through a 1-deoxyxylulose-5-phosphate synthase resulting in a carbon dioxide and 1-Deoxy-D-xylulose. The latter compound then interacts with a hydrogen ion through a NADPH driven 1-deoxy-D-xylulose 5-phosphate reductoisomerase resulting in a NADP and a 2-C-methyl-D-erythritol 4-phosphate. The latter compound then interacts with a cytidine triphosphate and a hydrogen ion through a 4-diphosphocytidyl-2C-methyl-D-erythritol synthase resulting in a pyrophosphate and a 4-(cytidine 5'-diphospho)-2-C-methyl-D-erythritol. The latter compound is then phosphorylated through an ATP driven 4-diphosphocytidyl-2-C-methylerythritol kinase resulting in a release of an ADP, a hydrogen ion and a 2-phospho-4-(cytidine 5'-diphospho)-2-C-methyl-D-erythritol. The latter compound then interacts with a 2C-methyl-D-erythritol 2,4-cyclodiphosphate synthase resulting in the release of a 2-C-methyl-D-erythritol-2,4-cyclodiphosphate resulting in the release of a cytidine monophosphate and 2-C-methyl-D-erythritol-2,4-cyclodiphosphate. The latter compound then interacts with a reduced flavodoxin through a 1-hydroxy-2-methyl-2-(E)-butenyl 4-diphosphate synthase resulting in the release of a water molecule, a hydrogen ion, an oxidized flavodoxin and a 1-hydroxy-2-methyl-2-(E)-butenyl 4-diphosphate. The compound 1-hydroxy-2-methyl-2-(E)-butenyl 4-diphosphate can interact with an NADPH,a hydrogen ion through a 1-hydroxy-2-methyl-2-(E)-butenyl 4-diphosphate reductase resulting in a NADP, a water molecule and either a Dimethylallylpyrophosphate or a Isopentenyl pyrophosphate. These two last compounds can be are isomers that can be produced through a isopentenyl diphosphate isomerase. Dimethylallylpyrophosphate interacts with the isopentenyl pyrophosphate through a geranyl diphosphate synthase / farnesyl diphosphate synthase resulting in a pyrophosphate and a geranyl--PP. The latter compound interacts with a Isopentenyl pyrophosphate through a geranyl diphosphate synthase / farnesyl diphosphate synthase resulting in the release of a pyrophosphate and a farnesyl pyrophosphate. The latter compound interacts with isopentenyl pyrophosphate either through a undecaprenyl diphosphate synthase resulting in a release of a pyrophosphate and a di-trans,octa-cis-undecaprenyl diphosphate or through a octaprenyl diphosphate synthase resulting in a pyrophosphate and an octaprenyl diphosphate

## References
PMID 9482846, PMID 9278503, PMID 16738553, PMID 9707569, PMID 12595740, PMID 10518523, PMID 1427085, PMID 7679718, PMID 7543480, PMID 11786530, PMID 7928962, PMID 10694574, PMID 1521767

Pathway: Secondary Metabolites: Isoprenoid Biosynthesis (Nonmevalonate Pathway) (SMP0457356)